akk_GCF_018847015.1 (Zhangjyfree/fast-mic-manuscript): reductive TCA cycle I
Organism: an organism or community that the file does not name
27 reactions and 7 genes.

reaction | equation | compartment | EC | gene rule | PMID
(S)-malate:NAD+ oxidoreductase | NAD + L-Malate <=> H+ + NADH + Oxaloacetate | cytosol | 1.1.1.37 | NZ_CP072018_1_345 | -
(S)-malate hydro-lyase (fumarate-forming) | L-Malate <=> H2O + Fumarate | cytosol | 4.2.1.2 | NZ_CP072018_1_2157 | -
fumarate reductase | Fumarate + Menaquinol 8 => Succinate + Menaquinone 8 | cytosol | 1.3.5.1 | NZ_CP072018_1_1247 | -
Succinate:CoA ligase (ADP-forming) | ATP + CoA + Succinate <=> Phosphate + ADP + Succinyl-CoA | cytosol | 6.2.1.5 | NZ_CP072018_1_2132 and NZ_CP072018_1_2133 | -
2-oxoglutarate synthase | H+ + CO2 + Succinyl-CoA + 2 Reducedferredoxin <=> CoA + 2-Oxoglutarate + 2 Oxidizedferredoxin | cytosol | 1.2.7.3 | - | -
pyruvate ferredoxin oxidoreductase | H+ + CO2 + Acetyl-CoA + 2 Reducedferredoxin <=> Pyruvate + CoA + 2 Oxidizedferredoxin | cytosol | 1.2.7.1 | - | -
fumarate reductase complex (i.e. FRD, involved in anaerobic respiration, repressed in aerobic respiration) | Succinate + Ubiquinone-8 => Fumarate + Ubiquinol-8 | cytosol | 1.3.5.1 | NZ_CP072018_1_1247 | -
fumarate reductase | Fumarate + 2-Demethylmenaquinol 8 => Succinate + 2-Demethylmenaquinone 8 | cytosol | 1.3.5.1 | NZ_CP072018_1_1247 | -
Succinic dehydrogenase | Succinate + Ubiquinone-6 => Fumarate + Ubiquinol-6 | cytosol | 1.3.5.1 | NZ_CP072018_1_1247 | -
fumarate reductase | Fumarate + Menaquinol6 => Succinate + Menaquinone6 | cytosol | 1.3.5.1 | NZ_CP072018_1_1247 | -
succinate dehydrogenase (menaquinol 7:0 proton) | Fumarate [cytosol] + mql7 [extracellular space] <=> Succinate [cytosol] + Menaquinone 7 [extracellular space] | several | 1.3.5.1 | NZ_CP072018_1_1247 | -
succinate dehydrogenase (methylmenaquinol 7: 0proton) | Fumarate [cytosol] + methymenaquinol 7 [extracellular space] => Succinate [cytosol] + methylmenaquinone 7 [extracellular space] | several | 1.3.5.1 | NZ_CP072018_1_1247 | -
citrate hydroxymutase | Citrate <=> Isocitrate | cytosol | 4.2.1.3 | NZ_CP072018_1_884 | -
Isocitrate:NADP+ oxidoreductase (decarboxylating) | NADP + Isocitrate => CO2 + NADPH + 2-Oxoglutarate | cytosol | 1.1.1.42 | NZ_CP072018_1_2255 | -
Isocitrate:NADP+ oxidoreductase (decarboxylating) | NADP + Isocitrate <=> H+ + NADPH + Oxalosuccinate | cytosol | 1.1.1.42 | NZ_CP072018_1_2255 | -
oxalosuccinate carboxy-lyase (2-oxoglutarate-forming) | H+ + Oxalosuccinate => CO2 + 2-Oxoglutarate | cytosol | 1.1.1.42 | NZ_CP072018_1_2255 | -
Isocitrate:NADP+ oxidoreductase | NADP + D-threo-Isocitric acid <=> H+ + NADPH + Oxalosuccinate | cytosol | 1.1.1.42 | NZ_CP072018_1_2255 | -
Isocitrate:NADP+ oxidoreductase | NADP + D-erythro-Isocitric acid <=> H+ + NADPH + Oxalosuccinate | cytosol | 1.1.1.42 | NZ_CP072018_1_2255 | -
isocitrate hydro-lyase (cis-aconitate-forming) | Isocitrate <=> H2O + cis-Aconitate | cytosol | 4.2.1.3 | NZ_CP072018_1_884 | -
citrate hydro-lyase (cis-aconitate-forming) | Citrate <=> H2O + cis-Aconitate | cytosol | 4.2.1.3 | NZ_CP072018_1_884 | -
isocitrate hydro-lyase (cis-aconitate-forming) | D-threo-Isocitric acid <=> H2O + cis-Aconitate | cytosol | 4.2.1.3 | NZ_CP072018_1_884 | -
isocitrate hydro-lyase (cis-aconitate-forming) | D-erythro-Isocitric acid <=> H2O + cis-Aconitate | cytosol | 4.2.1.3 | NZ_CP072018_1_884 | -
Itaconate:CoA ligase (ADP-forming) | H+ + ATP + CoA + Itaconate <=> Phosphate + ADP + Itaconyl-CoA | cytosol | 6.2.1.5 | NZ_CP072018_1_2132 and NZ_CP072018_1_2133 | -
citrate hydroxymutase | Citrate <=> D-threo-Isocitric acid | cytosol | 4.2.1.3 | NZ_CP072018_1_884 | -
Isocitrate:NADP+ oxidoreductase (decarboxylating) | NADP + D-threo-Isocitric acid => CO2 + NADPH + 2-Oxoglutarate | cytosol | 1.1.1.42 | NZ_CP072018_1_2255 | -
citrate hydroxymutase | Citrate <=> D-erythro-Isocitric acid | cytosol | 4.2.1.3 | NZ_CP072018_1_884 | -
Isocitrate:NADP+ oxidoreductase (decarboxylating) | NADP + D-erythro-Isocitric acid => CO2 + NADPH + 2-Oxoglutarate | cytosol | 1.1.1.42 | NZ_CP072018_1_2255 | -